One subsystem of Path2Models BMID000000140476, a genome-scale metabolic model of Shigella sonnei 53G: 20 reactions and 36 genes.
The model assigns no subsystems; reactions are grouped by the KEGG pathway of their KEGG reaction, so a group may be only a fragment of its pathway. Arrows are two-way because the pipeline did not curate directions.

1. Butanoyl-CoA:oxygen 2-oxidoreductase, EC 1.3.3.6, 1.3.8.1, 1.3.8.7, 1.3.99.-, 1.3.99.2, 1.3.99.3
   H(+) + crotonoyl-CoA(4-) + FADH2 <-> H(+) + butanoyl-CoA + FAD  (intracellular)
   Genes: SSON53_01380
   KEGG R01175

2. butanal:NAD+ oxidoreductase (CoA-acylating), EC 1.2.1.10, 1.2.1.57
   H(+) + NADH(2-) + butanoyl-CoA <-> butanal + CoA + NAD(+)  (intracellular)
   Genes: SSON53_01795 or SSON53_11515
   KEGG R01172

3. (S)-3-Hydroxybutanoyl-CoA:NAD+ oxidoreductase, EC 1.1.1.157, 1.1.1.211, 1.1.1.35
   H(+) + NADH(2-) + acetoacetyl-CoA(4-) <-> (S)-3-hydroxybutanoyl-CoA(4-) + NAD(+)  (intracellular)
   Genes: SSON53_13990 or SSON53_23090
   KEGG R01975

4. (S)-3-Hydroxybutanoyl-CoA hydro-lyase, EC 4.2.1.-, 4.2.1.116, 4.2.1.17, 4.2.1.55
   H2O + crotonoyl-CoA(4-) <-> (S)-3-hydroxybutanoyl-CoA(4-)  (intracellular)
   Genes: SSON53_13990 or SSON53_23090
   KEGG R03026

5. (S)-3-Hydroxybutanoyl-CoA 3-epimerase, EC 5.1.2.3
   (R)-3-hydroxybutanoyl-CoA(4-) <-> (S)-3-hydroxybutanoyl-CoA(4-)  (intracellular)
   Genes: SSON53_13990 or SSON53_23090
   KEGG R03276

6. (S)-3-Hydroxybutanoyl-CoA:NADP+ oxidoreductase, EC 1.1.1.157, 1.1.1.35
   H(+) + acetoacetyl-CoA(4-) + NADPH <-> (S)-3-hydroxybutanoyl-CoA(4-) + NADP(+)  (intracellular)
   Genes: SSON53_13990 or SSON53_23090
   KEGG R01976

7. Succinate-semialdehyde:NADP+ oxidoreductase, EC 1.2.1.16, 1.2.1.79
   2 H(+) + succinate(2-) + NADPH <-> 4-oxobutanoate + H2O + NADP(+)  (intracellular)
   Genes: SSON53_16500
   KEGG R00714

8. Succinate-semialdehyde:NAD+ oxidoreductase, EC 1.2.1.16, 1.2.1.24
   2 H(+) + NADH(2-) + succinate(2-) <-> 4-oxobutanoate + H2O + NAD(+)  (intracellular)
   Genes: SSON53_16500
   KEGG R00713

9. (R)-Malate:NAD+ oxidoreductase (decarboxylating), EC 1.1.1.83
   (R)-malate(2-) + NAD(+) <-> NADH(2-) + CO(2) + pyruvate  (intracellular)
   Genes: SSON53_07390
   KEGG R00215

10. L-glutamate 1-carboxy-lyase (4-aminobutanoate-forming), EC 4.1.1.15, 4.1.1.19
   H(+) + L-glutamate <-> CO(2) + 4-aminobutanoate  (intracellular)
   Genes: SSON53_09560 or SSON53_21085
   KEGG R00261

11. 4-aminobutanoate:2-oxoglutarate aminotransferase, EC 2.6.1.19
   4-oxobutanoate + L-glutamate <-> 4-aminobutanoate + 2-oxoglutarate  (intracellular)
   Genes: SSON53_10860 or SSON53_16505
   KEGG R01648

12. 4-aminobutyrate transaminase (pyruvate dependent), EC 2.6.1.-, 2.6.1.96
   4-oxobutanoate + L-alanine zwitterion <-> 4-aminobutanoate + pyruvate  (intracellular)
   Genes: SSON53_10860 or SSON53_16505
   KEGG R10178

13. pyruvate:pyruvate acetaldehydetransferase (decarboxylating), EC 2.2.1.6, 4.1.3.18
   H(+) + 2 pyruvate <-> CO(2) + 2-acetyllactate  (intracellular)
   Genes: SSON53_00445 or SSON53_00450 or SSON53_21390 or SSON53_21395 or SSON53_22655 or SSON53_22660
   KEGG R00006, R00226

14. pyruvate:ferredoxin 2-oxidoreductase (CoA-acetylating), EC 1.2.7.-, 1.2.7.1
   H(+) + CO(2) + reduced ferredoxin + acetyl-CoA(4-) <-> CoA + oxidized ferredoxin + pyruvate  (intracellular)
   Genes: SSON53_00625 or SSON53_00630 or SSON53_00635 or SSON53_04425 or SSON53_04875 or SSON53_19015 or SSON53_23910 or SSON53_10225
   KEGG R01196

15. Acetyl-CoA:formate C-acetyltransferase, EC 1.97.1.4, 2.3.1.54
   CoA + pyruvate <-> acetyl-CoA(4-) + formate  (intracellular)
   Genes: SSON53_04425 or SSON53_04875 or SSON53_19015 or SSON53_23910 or SSON53_00625 or SSON53_00630 or SSON53_00635
   KEGG R00212

16. Acetyl-CoA:acetyl-CoA C-acetyltransferase, EC 2.3.1.16, 2.3.1.9
   CoA + acetoacetyl-CoA(4-) <-> 2 acetyl-CoA(4-)  (intracellular)
   Genes: SSON53_13355 or SSON53_17545
   KEGG R00238

17. Butanoyl-CoA:acetate CoA-transferase, EC 2.8.3.8
   acetyl-CoA(4-) + butyrate <-> butanoyl-CoA + acetate  (intracellular)
   Genes: SSON53_13345
   KEGG R01179

18. Butanoyl-CoA:(acceptor) 2,3-oxidoreductase, EC 1.3.1.44, 1.3.8.1, 1.3.99.2
   H(+) + NADH(2-) + crotonoyl-CoA(4-) <-> butanoyl-CoA + NAD(+)  (intracellular)
   Genes: SSON53_01380
   KEGG R01171

19. Butanoate:CoA ligase (AMP-forming), EC 6.2.1.2, 6.2.1.30
   diphosphate(3-) + AMP + butanoyl-CoA <-> CoA + ATP + butyrate  (intracellular)
   Genes: SSON53_13345
   KEGG R01176

20. Succinate:ubiquinone oxidoreductase, EC 1.3.5.1
   succinate(2-) + Ubiquinone <-> Ubiquinol + fumarate(2-)  (intracellular)
   Genes: SSON53_03600 or SSON53_03605 or SSON53_03610 or SSON53_03615 or SSON53_25080 or SSON53_25085 or SSON53_25090 or SSON53_25095
   KEGG R02164

Subsystem: Butanoate metabolism